Pathway: Biosynthesis of cofactors - Streptomyces laculatispora
KEGG pathway slai01240
Organism: Streptomyces laculatispora (Prokaryotes > Bacteria > Actinomycetota > Streptomyces)
Derived from the reference map by orthology, which does not show that the pathway is active here.
Only part of this genome's gene assignments is listed here.
Class: Pathway map

Riboflavin biosynthesis, plants and bacteria, GTP => riboflavin/FMN/FAD (module M00125, complete in this genome)
Step 1: GTP => 2,5-Diamino-6-(5-phospho-D-ribosylamino)pyrimidin-4(3H)-one. Reaction R00425.
Step 2: 2,5-Diamino-6-(5-phospho-D-ribosylamino)pyrimidin-4(3H)-one => 5-Amino-6-(5'-phosphoribosylamino)uracil. 2,5-Diamino-6-(5-phospho-D-ribosylamino)pyrimidin-4(3H)-one + H2O <=> 5-Amino-6-(5'-phosphoribosylamino)uracil + Ammonia (R03459, EC 3.5.4.26). Catalysed by diaminohydroxyphosphoribosylaminopyrimidine deaminase / 5-amino-6-(5-phosphoribosylamino)uracil reductase: ribD (P8A22_32835).
Step 3: 5-Amino-6-(5'-phosphoribosylamino)uracil => 5-Amino-6-(5'-phospho-D-ribitylamino)uracil. 5-Amino-6-(5'-phospho-D-ribitylamino)uracil + NADP+ <=> 5-Amino-6-(5'-phosphoribosylamino)uracil + NADPH + H+ (R03458, EC 1.1.1.193). Catalysed by diaminohydroxyphosphoribosylaminopyrimidine deaminase / 5-amino-6-(5-phosphoribosylamino)uracil reductase: ribD.
Step 4: 5-Amino-6-(5'-phospho-D-ribitylamino)uracil => 5-Amino-6-(1-D-ribitylamino)uracil. Reaction R07280.
Step 5: New starting compound: D-Ribulose 5-phosphate => L-3,4-Dihydroxybutan-2-one 4-phosphate. Reaction R07281.
Step 6: 5-Amino-6-(1-D-ribitylamino)uracil + L-3,4-Dihydroxybutan-2-one 4-phosphate => 6,7-Dimethyl-8-(D-ribityl)lumazine. 5-Amino-6-(1-D-ribitylamino)uracil + L-3,4-Dihydroxybutan-2-one 4-phosphate <=> 6,7-Dimethyl-8-(D-ribityl)lumazine + 2 H2O + Orthophosphate (R04457, EC 2.5.1.78). Catalysed by 6,7-dimethyl-8-ribityllumazine synthase: ribH (P8A22_32855).
Step 7: 6,7-Dimethyl-8-(D-ribityl)lumazine => Riboflavin. Reaction R00066.
Step 8: Riboflavin => FMN. ATP + Riboflavin <=> ADP + FMN (R00549, EC 2.7.1.26). Catalysed by riboflavin kinase / FMN adenylyltransferase: P8A22_09965.
Step 9: FMN => FAD. ATP + FMN <=> Diphosphate + FAD (R00161, EC 2.7.7.2). Catalysed by riboflavin kinase / FMN adenylyltransferase: P8A22_09965.

Coenzyme A biosynthesis, pantothenate => CoA (module M00120, complete in this genome)
Step 1: Pantothenate => D-4'-Phosphopantothenate. ATP + Pantothenate <=> ADP + D-4'-Phosphopantothenate (R03018, EC 2.7.1.33). Catalysed by type I pantothenate kinase: coaA (P8A22_15395).
Step 2: D-4'-Phosphopantothenate => (R)-4'-Phosphopantothenoyl-L-cysteine. CTP + D-4'-Phosphopantothenate + L-Cysteine <=> CMP + Diphosphate + (R)-4'-Phosphopantothenoyl-L-cysteine (R04231, EC 6.3.2.5). Catalysed by phosphopantothenoylcysteine decarboxylase / phosphopantothenate---cysteine ligase: coaBC (P8A22_32665).
Step 3: (R)-4'-Phosphopantothenoyl-L-cysteine => Pantetheine 4'-phosphate. (R)-4'-Phosphopantothenoyl-L-cysteine <=> Pantetheine 4'-phosphate + CO2 (R03269, EC 4.1.1.36). Catalysed by phosphopantothenoylcysteine decarboxylase / phosphopantothenate---cysteine ligase: coaBC.
Step 4: Pantetheine 4'-phosphate => Dephospho-CoA. ATP + Pantetheine 4'-phosphate <=> Diphosphate + Dephospho-CoA (R03035, EC 2.7.7.3). Catalysed by pantetheine-phosphate adenylyltransferase: coaD (P8A22_10545).
Step 5: Dephospho-CoA => CoA. ATP + Dephospho-CoA <=> ADP + CoA (R00130, EC 2.7.1.24). Catalysed by dephospho-CoA kinase: coaE (P8A22_29405).

Heme biosynthesis, plants and bacteria, glutamate => heme (module M00121, complete in this genome)
Step 1: L-Glutamate => L-Glutamyl-tRNA(Glu). tRNA(Glu) + L-Glutamate + ATP <=> L-Glutamyl-tRNA(Glu) + Diphosphate + AMP (R05578, EC 6.1.1.17). Catalysed by glutamyl-tRNA synthetase: gltX (P8A22_10680).
Step 2: L-Glutamyl-tRNA(Glu) => (S)-4-Amino-5-oxopentanoate. Reaction R04109.
Step 3: (S)-4-Amino-5-oxopentanoate => 5-Aminolevulinate. Reaction R02272.
Step 4: 5-Aminolevulinate => Porphobilinogen. 2 5-Aminolevulinate <=> Porphobilinogen + 2 H2O (R00036, EC 4.2.1.24). Catalysed by porphobilinogen synthase: hemB (P8A22_22285).
Step 5: Porphobilinogen => Hydroxymethylbilane. 4 Porphobilinogen + H2O <=> Hydroxymethylbilane + 4 Ammonia (R00084, EC 2.5.1.61). Catalysed by hydroxymethylbilane synthase: hemC (P8A22_01170), hemC (P8A22_22275).
Step 6: Hydroxymethylbilane => Uroporphyrinogen III. Reaction R03165.
Step 7: Uroporphyrinogen III => Coproporphyrinogen III. Uroporphyrinogen III <=> Coproporphyrinogen III + 4 CO2 (R03197, EC 4.1.1.37). Catalysed by uroporphyrinogen decarboxylase: hemE (P8A22_07890).
Step 8: Coproporphyrinogen III => Protoporphyrinogen IX. Reaction R03220 or R06895.
Step 9: Protoporphyrinogen IX => Protoporphyrin. Protoporphyrinogen IX + 3 Oxygen <=> Protoporphyrin + 3 Hydrogen peroxide (R03222, EC 1.3.3.4). Catalysed by protoporphyrinogen/coproporphyrinogen III oxidase: hemG (P8A22_07870).
Step 10: Protoporphyrin => Heme. Reaction R00310.

Cobalamin biosynthesis, cobyrinate a,c-diamide => cobalamin (module M00122, complete in this genome)
Step 1: Cob(II)yrinate a,c diamide => Adenosyl cobyrinate a,c diamide. 2 ATP + 2 Cob(II)yrinate a,c diamide + [Reduced NADPH---hemoprotein reductase] <=> 2 Triphosphate + 2 Adenosyl cobyrinate a,c diamide + [Oxidized NADPH---hemoprotein reductase] (R12184, EC 2.5.1.17). Catalysed by cob(I)alamin adenosyltransferase: P8A22_11895; cob(I)alamin adenosyltransferase: cobO (P8A22_30170).
Step 2: Adenosyl cobyrinate a,c diamide => Adenosyl cobyrinate hexaamide. Reaction R05225.
Step 3: Adenosyl cobyrinate hexaamide => Adenosyl cobinamide. Reaction R07302.
Step 4: Adenosyl cobinamide => Adenosyl cobinamide phosphate. Adenosyl cobinamide + ATP <=> Adenosyl cobinamide phosphate + ADP (R05221, EC 2.7.1.156). Catalysed by adenosylcobinamide kinase / adenosylcobinamide-phosphate guanylyltransferase: P8A22_28380. Alternatively: Adenosyl cobinamide + GTP <=> Adenosyl cobinamide phosphate + GDP (R06558, EC 2.7.1.156). Catalysed by adenosylcobinamide kinase / adenosylcobinamide-phosphate guanylyltransferase: P8A22_28380.
Step 5: Adenosyl cobinamide phosphate => Adenosine-GDP-cobinamide. Adenosyl cobinamide phosphate + GTP <=> Adenosine-GDP-cobinamide + Diphosphate (R05222, EC 2.7.7.62). Catalysed by adenosylcobinamide kinase / adenosylcobinamide-phosphate guanylyltransferase: P8A22_28380.
Step 6: New starting compound: Dimethylbenzimidazole => N1-(5-Phospho-alpha-D-ribosyl)-5,6-dimethylbenzimidazole. Nicotinate D-ribonucleotide + Dimethylbenzimidazole <=> Nicotinate + N1-(5-Phospho-alpha-D-ribosyl)-5,6-dimethylbenzimidazole + H+ (R04148, EC 2.4.2.21). Catalysed by nicotinate-nucleotide--dimethylbenzimidazole phosphoribosyltransferase: cobT (P8A22_28370), cobT (P8A22_32190).
Step 7: N1-(5-Phospho-alpha-D-ribosyl)-5,6-dimethylbenzimidazole => alpha-Ribazole. Reaction R04594.
Step 8: Adenosine-GDP-cobinamide + alpha-Ribazole => Cobamide coenzyme. Reaction R05223.

Lipoic acid biosynthesis, plants and bacteria, octanoyl-ACP => dihydrolipoyl-E2/H (module M00881, complete in this genome)
Step 1: Octanoyl-[acp] => [Lipoyl-carrier protein E2]-N6-octanoyl-L-lysine. Octanoyl-[acp] + Lipoyl-carrier protein E2 <=> [Lipoyl-carrier protein E2]-N6-octanoyl-L-lysine + Acyl-carrier protein (R12427, EC 2.3.1.181). Catalysed by lipoyl(octanoyl) transferase: lipB (P8A22_28275).
Step 2: [Lipoyl-carrier protein E2]-N6-octanoyl-L-lysine => Enzyme N6-(dihydrolipoyl)lysine. [Lipoyl-carrier protein E2]-N6-octanoyl-L-lysine + [Fe-S] cluster scaffold protein carrying a [4Fe-4S]2+ cluster + 2 S-Adenosyl-L-methionine + 2 Reduced [2Fe-2S] ferredoxin + 8 H+ <=> Enzyme N6-(dihydrolipoyl)lysine + [Fe-S] cluster scaffold protein + 2 Hydrogen sulfide + 4 Fe2+ + 2 L-Methionine + 2 5'-Deoxyadenosine + 2 Oxidized [2Fe-2S] ferredoxin (R12423, EC 2.8.1.8). Catalysed by lipoyl synthase: lipA (P8A22_28270).
Step 3: From the substrate of step 1: Octanoyl-[acp] => [Glycine cleavage system H]-N6-octanoyl-L-lysine. Octanoyl-[acp] + Glycine cleavage system H <=> [Glycine cleavage system H]-N6-octanoyl-L-lysine + Acyl-carrier protein (R12428, EC 2.3.1.181). Catalysed by lipoyl(octanoyl) transferase: lipB.
Step 4: [Glycine cleavage system H]-N6-octanoyl-L-lysine => Dihydrolipoylprotein. [Glycine cleavage system H]-N6-octanoyl-L-lysine + [Fe-S] cluster scaffold protein carrying a [4Fe-4S]2+ cluster + 2 S-Adenosyl-L-methionine + 2 Reduced [2Fe-2S] ferredoxin + 8 H+ <=> Dihydrolipoylprotein + [Fe-S] cluster scaffold protein + 2 Hydrogen sulfide + 4 Fe2+ + 2 L-Methionine + 2 5'-Deoxyadenosine + 2 Oxidized [2Fe-2S] ferredoxin (R12424, EC 2.8.1.8). Catalysed by lipoyl synthase: lipA.

Pantothenate biosynthesis, valine/L-aspartate => pantothenate (module M00119, complete in this genome)
Step 1: L-Valine <=> 3-Methyl-2-oxobutanoic acid. L-Valine + 2-Oxoglutarate <=> 3-Methyl-2-oxobutanoic acid + L-Glutamate (R01214, EC 2.6.1.42). Catalysed by branched-chain amino acid aminotransferase: P8A22_32255.
Step 2: 3-Methyl-2-oxobutanoic acid => 2-Dehydropantoate. 5,10-Methylenetetrahydrofolate + 3-Methyl-2-oxobutanoic acid + H2O <=> Tetrahydrofolate + 2-Dehydropantoate (R01226, EC 2.1.2.11). Catalysed by 3-methyl-2-oxobutanoate hydroxymethyltransferase: panB (P8A22_28000).
Step 3: 2-Dehydropantoate => (R)-Pantoate. Reaction R02472.
Step 4: New starting compound: L-Aspartate => beta-Alanine. Reaction R00489.
Step 5: (R)-Pantoate + beta-Alanine => Pantothenate. ATP + (R)-Pantoate + beta-Alanine <=> AMP + Diphosphate + Pantothenate (R02473, EC 6.3.2.1). Catalysed by pantoate--beta-alanine ligase: panC (P8A22_21995).

Adenine ribonucleotide biosynthesis, IMP => ADP,ATP (module M00049, complete in this genome)
Step 1: IMP => N6-(1,2-Dicarboxyethyl)-AMP. Reaction R01135.
Step 2: N6-(1,2-Dicarboxyethyl)-AMP => AMP. N6-(1,2-Dicarboxyethyl)-AMP <=> Fumarate + AMP (R01083, EC 4.3.2.2). Catalysed by adenylosuccinate lyase: purB (P8A22_34055).
Step 3: AMP => ADP. Reaction R00127 or R00333.
Step 4: ADP => ATP. ATP + NDP <=> ADP + Nucleoside triphosphate (R00331, EC 2.7.4.6). Catalysed by nucleoside-diphosphate kinase: ndk (P8A22_26280).

Siroheme biosynthesis, glutamyl-tRNA => siroheme (module M00846, partly present)
Step 1: L-Glutamyl-tRNA(Glu) => (S)-4-Amino-5-oxopentanoate. Reaction R04109.
Step 2: (S)-4-Amino-5-oxopentanoate => 5-Aminolevulinate. Reaction R02272.
Step 3: 5-Aminolevulinate => Porphobilinogen. Reaction R00036 (hemB), as in step 4 of module M00121.
Step 4: Porphobilinogen => Hydroxymethylbilane. Reaction R00084 (hemC), as in step 5 of module M00121.
Step 5: Hydroxymethylbilane => Uroporphyrinogen III. Reaction R03165.
Step 6: Uroporphyrinogen III => Precorrin 2. 2 S-Adenosyl-L-methionine + Uroporphyrinogen III <=> 2 S-Adenosyl-L-homocysteine + Precorrin 2 (R03194, EC 2.1.1.107). Catalysed by uroporphyrin-III C-methyltransferase / precorrin-2 dehydrogenase / sirohydrochlorin ferrochelatase: cobA (P8A22_32195).
Step 7: Precorrin 2 => Sirohydrochlorin. Precorrin 2 + NAD+ <=> Sirohydrochlorin + NADH + H+ (R03947, EC 1.3.1.76). Catalysed by uroporphyrin-III C-methyltransferase / precorrin-2 dehydrogenase / sirohydrochlorin ferrochelatase: cobA.
Step 8: Sirohydrochlorin => Siroheme. Siroheme + 2 H+ <=> Fe2+ + Sirohydrochlorin (R02864, EC 4.99.1.4). Catalysed by uroporphyrin-III C-methyltransferase / precorrin-2 dehydrogenase / sirohydrochlorin ferrochelatase: cobA.

Menaquinone biosynthesis, modified futalosine pathway (module M00931, partly present)
Step 1: Chorismate => 3-[(1-Carboxyvinyl)oxy]benzoate. Chorismate <=> 3-[(1-Carboxyvinyl)oxy]benzoate + H2O (R10666, EC 4.2.1.151). Catalysed by chorismate dehydratase: P8A22_16265.
Step 2: 3-[(1-Carboxyvinyl)oxy]benzoate => 6-Amino-6-deoxyfutalosine. S-Adenosyl-L-methionine + 3-[(1-Carboxyvinyl)oxy]benzoate + H2O <=> 6-Amino-6-deoxyfutalosine + L-Methionine + HCO3- (R10667, EC 2.5.1.120). Catalysed by aminodeoxyfutalosine synthase: mqnE (P8A22_22565).
Step 3: 6-Amino-6-deoxyfutalosine => Dehypoxanthine futalosine. Reaction R10668.
Step 4: Dehypoxanthine futalosine => Cyclic dehypoxanthine futalosine. Dehypoxanthine futalosine + S-Adenosyl-L-methionine <=> Cyclic dehypoxanthine futalosine + 5'-Deoxyadenosine + L-Methionine (R08588, EC 1.21.98.1). Catalysed by cyclic dehypoxanthinyl futalosine synthase: mqnC (P8A22_16255).
Step 5: Cyclic dehypoxanthine futalosine => 1,4-Dihydroxy-6-naphthoate. Cyclic dehypoxanthine futalosine <=> 1,4-Dihydroxy-6-naphthoate + Glycerone (R08589, EC 4.1.99.29). Catalysed by 5,8-dihydroxy-2-naphthoate synthase: P8A22_17155.

Pyrimidine ribonucleotide biosynthesis, UMP => UDP/UTP,CDP/CTP (module M00052, partly present)
Step 1: UMP <=> UDP. ATP + UMP <=> ADP + UDP (R00158, EC 2.7.4.22). Catalysed by uridylate kinase: pyrH (P8A22_10260).
Step 2: UDP <=> UTP. ATP + UDP <=> ADP + UTP (R00156, EC 2.7.4.6). Catalysed by nucleoside-diphosphate kinase: ndk.
Step 3: UTP => CTP. Reaction R00571 or R00573.
Step 4: CTP <=> CDP. ATP + CDP <=> ADP + CTP (R00570, EC 2.7.4.6). Catalysed by nucleoside-diphosphate kinase: ndk.

NAD biosynthesis, aspartate => quinolinate => NAD (module M00115, partly present)
Step 1: L-Aspartate => Iminoaspartate. Reaction R00481 or R07410 or R07407.
Step 2: Iminoaspartate => Quinolinate. Quinolinate + 2 H2O + Orthophosphate <=> Iminoaspartate + Glycerone phosphate (R04292, EC 2.5.1.72). Catalysed by quinolinate synthase: nadA (P8A22_28445).
Step 3: Quinolinate => Nicotinate D-ribonucleotide. Nicotinate D-ribonucleotide + Diphosphate + CO2 <=> Quinolinate + 5-Phospho-alpha-D-ribose 1-diphosphate (R03348, EC 2.4.2.19). Catalysed by nicotinate-nucleotide pyrophosphorylase (carboxylating): nadC (P8A22_22005).
Step 4: Nicotinate D-ribonucleotide => Deamino-NAD+. ATP + Nicotinate D-ribonucleotide <=> Diphosphate + Deamino-NAD+ (R03005, EC 2.7.7.18). Catalysed by nicotinate-nucleotide adenylyltransferase: nadD (P8A22_26440).
Step 5: Deamino-NAD+ => NAD+. Reaction R00189 or R00257.

Thiamine biosynthesis, archaea, AIR (+ NAD+) => TMP/TPP (module M00896, partly present)
Step 1: Glycine + NAD+ => ADP-5-ethyl-4-methylthiazole-2-carboxylate. Reaction R12026.
Step 2: ADP-5-ethyl-4-methylthiazole-2-carboxylate => 2-(2-Carboxy-4-methylthiazol-5-yl)ethyl phosphate. Reaction R10711.
Step 3: New starting compound: Aminoimidazole ribotide => 4-Amino-2-methyl-5-(phosphooxymethyl)pyrimidine. Aminoimidazole ribotide + S-Adenosyl-L-methionine <=> 4-Amino-2-methyl-5-(phosphooxymethyl)pyrimidine + 5'-Deoxyadenosine + L-Methionine + Formate + CO (R03472, EC 4.1.99.17). Catalysed by phosphomethylpyrimidine synthase: thiC (P8A22_19355).
Step 4: 4-Amino-2-methyl-5-(phosphooxymethyl)pyrimidine => 4-Amino-5-hydroxymethyl-2-methylpyrimidine diphosphate. ATP + 4-Amino-2-methyl-5-(phosphooxymethyl)pyrimidine <=> ADP + 4-Amino-5-hydroxymethyl-2-methylpyrimidine diphosphate (R04509, EC 2.7.4.7). Catalysed by hydroxymethylpyrimidine/phosphomethylpyrimidine kinase: thiD (P8A22_10580).
Step 5: 4-Amino-5-hydroxymethyl-2-methylpyrimidine diphosphate + 2-(2-Carboxy-4-methylthiazol-5-yl)ethyl phosphate => Thiamin monophosphate. 4-Amino-5-hydroxymethyl-2-methylpyrimidine diphosphate + 2-(2-Carboxy-4-methylthiazol-5-yl)ethyl phosphate <=> Thiamin monophosphate + Diphosphate + CO2 (R10712, EC 2.5.1.3). Catalysed by thiamine-phosphate pyrophosphorylase: thiE (P8A22_28720).
Step 6: Thiamin monophosphate => Thiamin diphosphate. Reaction R00617.

Further reactions
* Cobalt-precorrin 4 => Cobalt-precorrin 5A. Cobalt-precorrin 4 + S-Adenosyl-L-methionine <=> Cobalt-precorrin 5A + S-Adenosyl-L-homocysteine (R05810, EC 2.1.1.271). Catalysed by precorrin-4/cobalt-precorrin-4 C11-methyltransferase: cobM (P8A22_08685).
* Cobalt-dihydro-precorrin 6 => Cobalt-precorrin 7. Cobalt-dihydro-precorrin 6 + S-Adenosyl-L-methionine <=> Cobalt-precorrin 7 + S-Adenosyl-L-homocysteine + CO2 (R07774, EC 2.1.1.196). Catalysed by precorrin-6B C5,15-methyltransferase / cobalt-precorrin-6B C5,C15-methyltransferase: cbiE (P8A22_08690), cbiE (P8A22_32185).
* Cobalt-precorrin 7 => Cobalt-precorrin 8. Cobalt-precorrin 7 + S-Adenosyl-L-methionine <=> Cobalt-precorrin 8 + S-Adenosyl-L-homocysteine (R07775, EC 2.1.1.289). Catalysed by precorrin-6B C5,15-methyltransferase / cobalt-precorrin-6B C5,C15-methyltransferase: cbiE.
* Cobyrinate => Cob(II)yrinate a,c diamide. Cobyrinate + 2 L-Glutamine + 2 ATP + 2 H2O <=> Cob(II)yrinate a,c diamide + 2 L-Glutamate + 2 ADP + 2 Orthophosphate (R05815, EC 6.3.5.11). Catalysed by cobyrinic acid a,c-diamide synthase: P8A22_30165.
* Precorrin 3A => Precorrin 3B. Precorrin 3A + Oxygen + NADH + H+ <=> Precorrin 3B + NAD+ + H2O (R05217, EC 1.14.13.83). Catalysed by precorrin-3B synthase: cobG (P8A22_08660).
* Precorrin 4 => Precorrin 5. S-Adenosyl-L-methionine + Precorrin 4 <=> S-Adenosyl-L-homocysteine + Precorrin 5 (R05181, EC 2.1.1.133). Catalysed by precorrin-4/cobalt-precorrin-4 C11-methyltransferase: cobM.
* Precorrin 6Y => Precorrin 8X. 2 S-Adenosyl-L-methionine + Precorrin 6Y <=> 2 S-Adenosyl-L-homocysteine + Precorrin 8X + CO2 (R05149, EC 2.1.1.132). Catalysed by precorrin-6B C5,15-methyltransferase / cobalt-precorrin-6B C5,C15-methyltransferase: cbiE.
* Hydrogenobyrinate => Hydrogenobyrinate a,c diamide. Hydrogenobyrinate + 2 L-Glutamine + 2 ATP + 2 H2O <=> Hydrogenobyrinate a,c diamide + 2 Orthophosphate + 2 L-Glutamate + 2 ADP (R05224, EC 6.3.5.9). Catalysed by cobyrinic acid a,c-diamide synthase: P8A22_30165.
* Hydrogenobyrinate a,c diamide => Cob(II)yrinate a,c diamide. Hydrogenobyrinate a,c diamide + Cobalt ion + ATP + H2O <=> Cob(II)yrinate a,c diamide + Orthophosphate + ADP + H+ (R05227, EC 6.6.1.2). Catalysed by cobaltochelatase CobN: cobN (P8A22_08655).
* Malonyl-[acp] methyl ester => 3-Ketoglutaryl-[acp] methyl ester. Malonyl-[acp] methyl ester + Malonyl-[acyl-carrier protein] <=> 3-Ketoglutaryl-[acp] methyl ester + CO2 + Acyl-carrier protein (R10115, EC 2.3.1.179). Catalysed by 3-oxoacyl-[acyl-carrier-protein] synthase II: fabF (P8A22_27100).
* 3-Ketoglutaryl-[acp] methyl ester => 3-Hydroxyglutaryl-[acp] methyl ester. 3-Ketoglutaryl-[acp] methyl ester + NADPH + H+ <=> 3-Hydroxyglutaryl-[acp] methyl ester + NADP+ (R10116, EC 1.1.1.100). Catalysed by 3-oxoacyl-[acyl-carrier protein] reductase: P8A22_22595.
* Glutaryl-[acp] methyl ester => 3-Ketopimeloyl-[acp] methyl ester. Glutaryl-[acp] methyl ester + Malonyl-[acyl-carrier protein] <=> 3-Ketopimeloyl-[acp] methyl ester + CO2 + Acyl-carrier protein (R10119, EC 2.3.1.179). Catalysed by 3-oxoacyl-[acyl-carrier-protein] synthase II: fabF.
* 3-Ketopimeloyl-[acp] methyl ester => 3-Hydroxypimeloyl-[acp] methyl ester. 3-Ketopimeloyl-[acp] methyl ester + NADPH + H+ <=> 3-Hydroxypimeloyl-[acp] methyl ester + NADP+ (R10120, EC 1.1.1.100). Catalysed by 3-oxoacyl-[acyl-carrier protein] reductase: P8A22_22595.
* Demethylmenaquinol => Menaquinol. Demethylmenaquinol + S-Adenosyl-L-methionine <=> Menaquinol + S-Adenosyl-L-homocysteine (R09736, EC 2.1.1.163). Catalysed by demethylmenaquinone methyltransferase / 2-methoxy-6-polyprenyl-1,4-benzoquinol methylase: P8A22_16230.
* 4-Hydroxybenzoate + all-trans-Polyprenyl diphosphate => 4-Hydroxy-3-polyprenylbenzoate. all-trans-Polyprenyl diphosphate + 4-Hydroxybenzoate <=> 4-Hydroxy-3-polyprenylbenzoate + Diphosphate (R05000, EC 2.5.1.39). Catalysed by 4-hydroxybenzoate polyprenyltransferase: mqnP (P8A22_22540).
* 4-Hydroxy-3-polyprenylbenzoate => 2-Polyprenylphenol. 2-Polyprenylphenol + CO2 <=> 4-Hydroxy-3-polyprenylbenzoate (R04985, EC 4.1.1.98). Catalysed by flavin prenyltransferase: P8A22_22550.
* 2-Methoxy-6-all-trans-polyprenyl-1,4-benzoquinol => 5-Methoxy-2-methyl-3-(all-trans-polyprenyl)benzene-1,4-diol. S-Adenosyl-L-methionine + 2-Methoxy-6-all-trans-polyprenyl-1,4-benzoquinol <=> S-Adenosyl-L-homocysteine + 5-Methoxy-2-methyl-3-(all-trans-polyprenyl)benzene-1,4-diol (R09737, EC 2.1.1.201). Catalysed by demethylmenaquinone methyltransferase / 2-methoxy-6-polyprenyl-1,4-benzoquinol methylase: P8A22_16230.
* Coproporphyrinogen III => Coproporphyrin III. Coproporphyrinogen III + 3 Oxygen <=> Coproporphyrin III + 3 Hydrogen peroxide (R04178, EC 1.3.3.15). Catalysed by protoporphyrinogen/coproporphyrinogen III oxidase: hemG.
* L-Tryptophan => L-Formylkynurenine. L-Tryptophan + Oxygen <=> L-Formylkynurenine (R00678, EC 1.13.11.11). Catalysed by tryptophan 2,3-dioxygenase: P8A22_21070.
* 3-Hydroxy-L-kynurenine => 3-Hydroxyanthranilate. 3-Hydroxy-L-kynurenine + H2O <=> 3-Hydroxyanthranilate + L-Alanine (R02668, EC 3.7.1.3). Catalysed by kynureninase: kynU (P8A22_21075).
* Glycine => Iminoglycine. Glycine + Oxygen <=> Iminoglycine + Hydrogen peroxide (R07463, EC 1.4.3.19). Catalysed by glycine oxidase: thiO (P8A22_28700).
* D-Fructose 6-phosphate => D-Mannose 6-phosphate. D-Mannose 6-phosphate <=> D-Fructose 6-phosphate (R00772, EC 5.3.1.8). Catalysed by mannose-6-phosphate isomerase: manA (P8A22_24120).
* 7,8-Dihydroneopterin => 6-(Hydroxymethyl)-7,8-dihydropterin. 7,8-Dihydroneopterin <=> Glycolaldehyde + 6-(Hydroxymethyl)-7,8-dihydropterin (R03504, EC 4.1.2.25). Catalysed by 7,8-dihydroneopterin aldolase/epimerase/oxygenase: folB (P8A22_21910).
* 6-(Hydroxymethyl)-7,8-dihydropterin => Dihydropteroate. 6-(Hydroxymethyl)-7,8-dihydropterin + 4-Aminobenzoate <=> Dihydropteroate + H2O (R03066, EC 2.5.1.15). Catalysed by dihydropteroate synthase: folP (P8A22_21920).
* 6-Hydroxymethyl-7,8-dihydropterin diphosphate => Dihydropteroate. 6-Hydroxymethyl-7,8-dihydropterin diphosphate + 4-Aminobenzoate <=> Diphosphate + Dihydropteroate (R03067, EC 2.5.1.15). Catalysed by dihydropteroate synthase: folP.
* D-Glucose 1-phosphate => UDP-glucose. UTP + D-Glucose 1-phosphate <=> Diphosphate + UDP-glucose (R00289, EC 2.7.7.9). Catalysed by UTP--glucose-1-phosphate uridylyltransferase: galU (P8A22_23025), galU (P8A22_26335).
* 2-Oxo-3-hydroxy-4-phosphobutanoate <=> O-Phospho-4-hydroxy-L-threonine. O-Phospho-4-hydroxy-L-threonine + 2-Oxoglutarate <=> 2-Oxo-3-hydroxy-4-phosphobutanoate + L-Glutamate (R05085, EC 2.6.1.52). Catalysed by phosphoserine aminotransferase: serC (P8A22_16885).
* Pyridoxine phosphate => Pyridoxal phosphate. Pyridoxine phosphate + Oxygen <=> Hydrogen peroxide + Pyridoxal phosphate (R00278, EC 1.4.3.5). Catalysed by pyridoxamine 5'-phosphate oxidase: pdxH (P8A22_16705).
* L-Glutamine => Carbamoyl phosphate. 2 ATP + L-Glutamine + HCO3- + H2O <=> 2 ADP + Orthophosphate + L-Glutamate + Carbamoyl phosphate (R00575, EC 6.3.5.5). Catalysed by carbamoyl-phosphate synthase large subunit: carB (P8A22_32635); carbamoyl-phosphate synthase small subunit: carA (P8A22_32630).
* Orotate + 5-Phospho-alpha-D-ribose 1-diphosphate => Orotidine 5'-phosphate. Orotidine 5'-phosphate + Diphosphate <=> Orotate + 5-Phospho-alpha-D-ribose 1-diphosphate (R01870, EC 2.4.2.10). Catalysed by orotate phosphoribosyltransferase: pyrE (P8A22_21045).
* Orotidine 5'-phosphate => UMP. Orotidine 5'-phosphate <=> UMP + CO2 (R00965, EC 4.1.1.23). Catalysed by orotidine-5'-phosphate decarboxylase: pyrF (P8A22_32645).
* (2S)-2-Phospholactate => (2S)-Lactyl-2-diphospho-5'-guanosine. (2S)-2-Phospholactate + GTP <=> (2S)-Lactyl-2-diphospho-5'-guanosine + Diphosphate (R09397, EC 2.7.7.68). Catalysed by 2-phospho-L-lactate/phosphoenolpyruvate guanylyltransferase: cofC (P8A22_10615).
* (2S)-Lactyl-2-diphospho-5'-guanosine + 7,8-Didemethyl-8-hydroxy-5-deazariboflavin => Coenzyme F420-0. 7,8-Didemethyl-8-hydroxy-5-deazariboflavin + (2S)-Lactyl-2-diphospho-5'-guanosine <=> Coenzyme F420-0 + GMP (R09398, EC 2.7.8.28). Catalysed by LPPG:FO 2-phospho-L-lactate transferase: cofD (P8A22_24070).
* 7,8-Diaminononanoate => Dethiobiotin. ATP + 7,8-Diaminononanoate + CO2 <=> ADP + Orthophosphate + Dethiobiotin (R03182, EC 6.3.3.3). Catalysed by dethiobiotin synthetase: bioD (P8A22_34105).
* Dethiobiotin => Biotin. Dethiobiotin + Sulfur donor + 2 S-Adenosyl-L-methionine + 2 e- + 2 H+ <=> Biotin + 2 L-Methionine + 2 5'-Deoxyadenosine (R01078, EC 2.8.1.6). Catalysed by biotin synthase: bioB (P8A22_34115).
* GTP => (8S)-3',8-Cyclo-7,8-dihydroguanosine 5'-triphosphate. GTP + S-Adenosyl-L-methionine + Reduced acceptor <=> (8S)-3',8-Cyclo-7,8-dihydroguanosine 5'-triphosphate + 5'-Deoxyadenosine + L-Methionine + Acceptor (R09394, EC 4.1.99.22). Catalysed by GTP 3',8-cyclase: moaA (P8A22_30350).
* (8S)-3',8-Cyclo-7,8-dihydroguanosine 5'-triphosphate => Precursor Z. (8S)-3',8-Cyclo-7,8-dihydroguanosine 5'-triphosphate + H2O <=> Precursor Z + Diphosphate (R11372, EC 4.6.1.17). Catalysed by cyclic pyranopterin monophosphate synthase: moaC (P8A22_23035).
* 8-Amino-7-(carboxyamino)nonanoate => Dethiobiotin. 8-Amino-7-(carboxyamino)nonanoate + ATP <=> Dethiobiotin + ADP + Orthophosphate (R12934, EC 6.3.3.3). Catalysed by dethiobiotin synthetase: bioD.
* Tetrahydrofolate => 5,10-Methylenetetrahydrofolate. 5,10-Methylenetetrahydrofolate + Glycine + H2O <=> Tetrahydrofolate + L-Serine (R00945, EC 2.1.2.1). Catalysed by glycine hydroxymethyltransferase: glyA (P8A22_11260), glyA (P8A22_11975).
* L-Glutamate => gamma-L-Glutamyl-L-cysteine. ATP + L-Glutamate + L-Cysteine <=> ADP + Orthophosphate + gamma-L-Glutamyl-L-cysteine (R00894, EC 6.3.2.2). Catalysed by glutamate---cysteine ligase: egtA (P8A22_02835).
* D-Ribose 5-phosphate + D-Glyceraldehyde 3-phosphate + L-Glutamine => Pyridoxal phosphate. D-Ribose 5-phosphate + D-Glyceraldehyde 3-phosphate + L-Glutamine <=> Pyridoxal phosphate + L-Glutamate + 3 H2O + Orthophosphate (R10089, EC 4.3.3.6). Catalysed by pyridoxal 5'-phosphate synthase pdxS subunit: pdxS (P8A22_32440); pyridoxal 5'-phosphate synthase pdxT subunit: pdxT (P8A22_32445).
* 7,8-Dihydroneopterin 3'-triphosphate => 7,8-Dihydroneopterin. 7,8-Dihydroneopterin 3'-triphosphate + 3 H2O <=> 7,8-Dihydroneopterin + 3 Orthophosphate (R04620, EC 3.1.3.1). Catalysed by alkaline phosphatase D: P8A22_27855, P8A22_33985.
* Chorismate => 4-Amino-4-deoxychorismate. Chorismate + L-Glutamine <=> 4-Amino-4-deoxychorismate + L-Glutamate (R01716, EC 2.6.1.85). Catalysed by para-aminobenzoate synthetase component I: P8A22_32250.
* GTP => 7,8-Dihydroneopterin 3'-triphosphate. GTP + H2O <=> 7,8-Dihydroneopterin 3'-triphosphate + Formate (R00424, EC 3.5.4.16). Catalysed by GTP cyclohydrolase IA: folE (P8A22_21895).
* 4-Methyl-5-(2-phosphooxyethyl)thiazole + 4-Amino-5-hydroxymethyl-2-methylpyrimidine diphosphate => Thiamin monophosphate. 4-Amino-5-hydroxymethyl-2-methylpyrimidine diphosphate + 4-Methyl-5-(2-phosphooxyethyl)thiazole <=> Diphosphate + Thiamin monophosphate (R03223, EC 2.5.1.3). Catalysed by thiamine-phosphate pyrophosphorylase: thiE.
* 4-Amino-5-hydroxymethyl-2-methylpyrimidine => 4-Amino-2-methyl-5-(phosphooxymethyl)pyrimidine. ATP + 4-Amino-5-hydroxymethyl-2-methylpyrimidine <=> ADP + 4-Amino-2-methyl-5-(phosphooxymethyl)pyrimidine (R03471, EC 2.7.1.49). Catalysed by hydroxymethylpyrimidine/phosphomethylpyrimidine kinase: thiD.
* Enzyme N6-(dihydrolipoyl)lysine <=> Enzyme N6-(lipoyl)lysine. Enzyme N6-(dihydrolipoyl)lysine + NAD+ <=> Enzyme N6-(lipoyl)lysine + NADH + H+ (R07618, EC 1.8.1.4). Catalysed by dihydrolipoyl dehydrogenase: lpdA (P8A22_28335).
* L-Methionine => S-Adenosyl-L-methionine. Orthophosphate + Diphosphate + S-Adenosyl-L-methionine <=> ATP + L-Methionine + H2O (R00177, EC 2.5.1.6). Catalysed by S-adenosylmethionine synthetase: metK (P8A22_32670).
* Cob(I)alamin => Cobamide coenzyme. ATP + Cob(I)alamin <=> Triphosphate + Cobamide coenzyme (R01492, EC 2.5.1.17). Catalysed by cob(I)alamin adenosyltransferase: P8A22_11895; cob(I)alamin adenosyltransferase: cobO.
* 3-(4-Hydroxyphenyl)pyruvate => Homogentisate. 3-(4-Hydroxyphenyl)pyruvate + Oxygen <=> Homogentisate + CO2 (R02521, EC 1.13.11.27). Catalysed by 4-hydroxyphenylpyruvate dioxygenase: hppD (P8A22_24585).
* Octanoic acid => [Lipoyl-carrier protein E2]-N6-octanoyl-L-lysine. ATP + Octanoic acid + Lipoyl-carrier protein E2 <=> [Lipoyl-carrier protein E2]-N6-octanoyl-L-lysine + AMP + Diphosphate (R12429, EC 6.3.1.20). Catalysed by lipoate---protein ligase: P8A22_05895.

Other genes on the map
* folK (P8A22_21905): 2-amino-4-hydroxy-6-hydroxymethyldihydropteridine diphosphokinase [K00950; EC 2.7.6.3]

Modules complete in this genome
* Riboflavin biosynthesis, plants and bacteria, GTP => riboflavin/FMN/FAD (M00125)
* Adenine ribonucleotide biosynthesis, IMP => ADP,ATP (M00049)
* Pantothenate biosynthesis, valine/L-aspartate => pantothenate (M00119)
* Coenzyme A biosynthesis, pantothenate => CoA (M00120)
* Heme biosynthesis, plants and bacteria, glutamate => heme (M00121)
* Cobalamin biosynthesis, cobyrinate a,c-diamide => cobalamin (M00122)
* Lipoic acid biosynthesis, plants and bacteria, octanoyl-ACP => dihydrolipoyl-E2/H (M00881)
* Pyridoxal phosphate biosynthesis, R5P + glyceraldehyde-3P + glutamine => pyridoxal-P (M00916)
